Bile acid recycling in Homo sapiens
Subsystem of blankName (saracardoso/Metabolic_Models), a genome-scale metabolic model of Homo sapiens. It holds 33 reactions and 16 genes.

1. MAR01847, EC 3.1.6.2
   H2O + sulfoglycolithocholate -> glycolithocholate + H+ + sulfate  (cytosol)
   Genes: STS
   Evidence: PMID 1606923, 10049998 Closed in the default model.

2. MAR01848, EC 6.2.1.7
   AMP + choloyl-CoA + PPi -> ATP + cholate + CoA  (endoplasmic reticulum)
   Genes: SLC27A5 or SLC27A2
   Evidence: PMID 10749848, 10884298, 438652 Closed in the default model.

3. MAR01875
   cholate [extracellular] + GSH [cytosol] + HCO3- [cytosol] -> cholate [cytosol] + GSH [extracellular] + HCO3- [extracellular]
   Genes: SLC7A9 or SLCO1A2 or SLCO1B3
   Evidence: PMID 11076394, 11076396, 14579113 Closed in the default model.

4. MAR01887
   chenodiol [extracellular] + HCO3- [cytosol] + S-glutathionyl-2-4-dinitrobenzene [cytosol] <-> chenodiol [cytosol] + HCO3- [extracellular] + S-glutathionyl-2-4-dinitrobenzene [extracellular]
   Genes: SLC7A9 or SLCO1A2 or SLCO1B3
   Evidence: PMID 11076394, 11076396, 14579113

5. MAR01853
   ATP [cytosol] + chenodiol [cytosol] + H2O [cytosol] -> ADP [cytosol] + chenodiol [extracellular] + H+ [cytosol] + Pi [cytosol]
   Genes: ABCC2 or ABCC1
   Evidence: PMID 14716480, 15209530, 15297262 Closed in the default model.

6. MAR01864
   chenodiol [extracellular] + 2 Na+ [extracellular] -> chenodiol [cytosol] + 2 Na+ [cytosol]
   Genes: SLC10A1 or SLC10A2
   Evidence: PMID 11076396, 11819755, 17404808, 6384004 Closed in the default model.

7. MAR01888
   chenodiol [extracellular] + HCO3- [cytosol] + S-glutathionyl-ethacrynic acid [cytosol] <-> chenodiol [cytosol] + HCO3- [extracellular] + S-glutathionyl-ethacrynic acid [extracellular]
   Genes: SLC7A9 or SLCO1A2 or SLCO1B3
   Evidence: PMID 11076394, 11076396, 14579113

8. MAR01889
   glutathionyl-leukotriene C4 [cytosol] + HCO3- [cytosol] + taurocholate [extracellular] <-> glutathionyl-leukotriene C4 [extracellular] + HCO3- [extracellular] + taurocholate [cytosol]
   Genes: SLC7A9 or SLCO1A2 or SLCO1B3
   Evidence: PMID 11076394, 11076396, 14579113

9. MAR01870
   ATP [cytosol] + H2O [cytosol] + taurocholate [cytosol] -> ADP [cytosol] + H+ [cytosol] + Pi [cytosol] + taurocholate [extracellular]
   Genes: ABCB11 or ABCC3 or ABCC4 or SLC51A or SLC51B or ABCC11
   Evidence: PMID 12663868, 17404808, 11076396 Closed in the default model.

10. MAR01865
   2 Na+ [extracellular] + taurocholate [extracellular] -> 2 Na+ [cytosol] + taurocholate [cytosol]
   Genes: SLC10A1 or SLC10A2
   Evidence: PMID 11076396, 11819755, 17404808, 6384004 Closed in the default model.

11. MAR01877
   GSH [cytosol] + HCO3- [cytosol] + taurocholate [extracellular] -> GSH [extracellular] + HCO3- [extracellular] + taurocholate [cytosol]
   Genes: SLC7A9 or SLCO1A2 or SLCO1B3
   Evidence: PMID 11076394, 11076396, 14579113 Closed in the default model.

12. MAR01890
   HCO3- [cytosol] + S-glutathionyl-2-4-dinitrobenzene [cytosol] + taurocholate [extracellular] -> HCO3- [extracellular] + S-glutathionyl-2-4-dinitrobenzene [extracellular] + taurocholate [cytosol]
   Genes: SLC7A9 or SLCO1A2 or SLCO1B3
   Evidence: PMID 11076394, 11076396, 14579113 Closed in the default model.

13. MAR01891
   HCO3- [cytosol] + S-glutathionyl-ethacrynic acid [cytosol] + taurocholate [extracellular] -> HCO3- [extracellular] + S-glutathionyl-ethacrynic acid [extracellular] + taurocholate [cytosol]
   Genes: SLC7A9 or SLCO1A2 or SLCO1B3
   Evidence: PMID 11076394, 11076396, 14579113 Closed in the default model.

14. MAR01886
   chenodiol [extracellular] + glutathionyl-leukotriene C4 [cytosol] + HCO3- [cytosol] -> chenodiol [cytosol] + glutathionyl-leukotriene C4 [extracellular] + HCO3- [extracellular]
   Genes: SLC7A9 or SLCO1A2 or SLCO1B3
   Evidence: PMID 11076394, 11076396, 14579113 Closed in the default model.

15. MAR01880
   cholate [extracellular] + glutathionyl-leukotriene C4 [cytosol] + HCO3- [cytosol] -> cholate [cytosol] + glutathionyl-leukotriene C4 [extracellular] + HCO3- [extracellular]
   Genes: SLC7A9 or SLCO1A2 or SLCO1B3
   Evidence: PMID 11076394, 11076396, 14579113 Closed in the default model.

16. MAR01881
   cholate [extracellular] + HCO3- [cytosol] + S-glutathionyl-2-4-dinitrobenzene [cytosol] -> cholate [cytosol] + HCO3- [extracellular] + S-glutathionyl-2-4-dinitrobenzene [extracellular]
   Genes: SLC7A9 or SLCO1A2 or SLCO1B3
   Evidence: PMID 11076394, 11076396, 14579113 Closed in the default model.

17. MAR01882
   cholate [extracellular] + HCO3- [cytosol] + S-glutathionyl-ethacrynic acid [cytosol] -> cholate [cytosol] + HCO3- [extracellular] + S-glutathionyl-ethacrynic acid [extracellular]
   Genes: SLC7A9 or SLCO1A2 or SLCO1B3
   Evidence: PMID 11076394, 11076396, 14579113 Closed in the default model.

18. MAR01896
   ATP [cytosol] + bilirubin-bisglucuronoside [cytosol] + H2O [cytosol] -> ADP [cytosol] + bilirubin-bisglucuronoside [extracellular] + H+ [cytosol] + Pi [cytosol]
   Genes: ABCC2 or ABCC1 or ABCC3
   Evidence: PMID 16983557, 16847695 Closed in the default model.

19. MAR01862
   glycocholate [extracellular] + Na+ [extracellular] -> glycocholate [cytosol] + Na+ [cytosol]
   Genes: SLC10A1 or SLC10A2
   Evidence: PMID 15297262 Closed in the default model.

20. MAR01868
   ATP [cytosol] + glycocholate [cytosol] + H2O [cytosol] -> ADP [cytosol] + glycocholate [extracellular] + H+ [cytosol] + Pi [cytosol]
   Genes: ABCB11 or ABCC3 or ABCC4 or SLC51A or SLC51B or ABCC11
   Evidence: PMID 12663868, 17404808, 11076396

21. MAR01863
   glycocholate [extracellular] + 2 Na+ [extracellular] -> glycocholate [cytosol] + 2 Na+ [cytosol]
   Genes: SLC10A1 or SLC10A2
   Evidence: PMID 11076396, 11819755, 17404808, 6384004 Closed in the default model.

22. MAR01876
   glycocholate [extracellular] + GSH [cytosol] + HCO3- [cytosol] -> glycocholate [cytosol] + GSH [extracellular] + HCO3- [extracellular]
   Genes: SLC7A9 or SLCO1A2 or SLCO1B3
   Evidence: PMID 11076394, 11076396, 14579113 Closed in the default model.

23. MAR01883
   glutathionyl-leukotriene C4 [cytosol] + glycocholate [extracellular] + HCO3- [cytosol] -> glutathionyl-leukotriene C4 [extracellular] + glycocholate [cytosol] + HCO3- [extracellular]
   Genes: SLC7A9 or SLCO1A2 or SLCO1B3
   Evidence: PMID 11076394, 11076396, 14579113 Closed in the default model.

24. MAR01884
   glycocholate [extracellular] + HCO3- [cytosol] + S-glutathionyl-2-4-dinitrobenzene [cytosol] -> glycocholate [cytosol] + HCO3- [extracellular] + S-glutathionyl-2-4-dinitrobenzene [extracellular]
   Genes: SLC7A9 or SLCO1A2 or SLCO1B3
   Evidence: PMID 11076394, 11076396, 14579113 Closed in the default model.

25. MAR01885
   glycocholate [extracellular] + HCO3- [cytosol] + S-glutathionyl-ethacrynic acid [cytosol] -> glycocholate [cytosol] + HCO3- [extracellular] + S-glutathionyl-ethacrynic acid [extracellular]
   Genes: SLC7A9 or SLCO1A2 or SLCO1B3
   Evidence: PMID 11076394, 11076396, 14579113 Closed in the default model.

26. MAR01866
   2 Na+ [extracellular] + taurochenodeoxycholate [extracellular] -> 2 Na+ [cytosol] + taurochenodeoxycholate [cytosol]
   Genes: SLC10A1 or SLC10A2
   Evidence: PMID 11076396, 11819755, 17404808, 6384004 Closed in the default model.

27. MAR01872
   ATP [cytosol] + H2O [cytosol] + taurochenodeoxycholate [cytosol] -> ADP [cytosol] + H+ [cytosol] + Pi [cytosol] + taurochenodeoxycholate [extracellular]
   Genes: ABCB11 or ABCC1 or ABCC3 or ABCC4 or SLC51A or SLC51B
   Evidence: PMID 12663868, 17404808, 11076396

28. MAR01879
   GSH [cytosol] + HCO3- [cytosol] + taurochenodeoxycholate [extracellular] -> GSH [extracellular] + HCO3- [extracellular] + taurochenodeoxycholate [cytosol]
   Genes: SLC7A9 or SLCO1A2 or SLCO1B3
   Evidence: PMID 11076394, 11076396, 14579113 Closed in the default model.

29. MAR01892
   glutathionyl-leukotriene C4 [cytosol] + HCO3- [cytosol] + taurochenodeoxycholate [extracellular] -> glutathionyl-leukotriene C4 [extracellular] + HCO3- [extracellular] + taurochenodeoxycholate [cytosol]
   Genes: SLC7A9 or SLCO1A2 or SLCO1B3
   Evidence: PMID 11076394, 11076396, 14579113 Closed in the default model.

30. MAR01893
   HCO3- [cytosol] + S-glutathionyl-2-4-dinitrobenzene [cytosol] + taurochenodeoxycholate [extracellular] -> HCO3- [extracellular] + S-glutathionyl-2-4-dinitrobenzene [extracellular] + taurochenodeoxycholate [cytosol]
   Genes: SLC7A9 or SLCO1A2 or SLCO1B3
   Evidence: PMID 11076394, 11076396, 14579113 Closed in the default model.

31. MAR01894
   HCO3- [cytosol] + S-glutathionyl-ethacrynic acid [cytosol] + taurochenodeoxycholate [extracellular] -> HCO3- [extracellular] + S-glutathionyl-ethacrynic acid [extracellular] + taurochenodeoxycholate [cytosol]
   Genes: SLC7A9 or SLCO1A2 or SLCO1B3
   Evidence: PMID 11076394, 11076396, 14579113 Closed in the default model.

32. MAR01867
   glycochenodeoxycholate [extracellular] + 2 Na+ [extracellular] -> glycochenodeoxycholate [cytosol] + 2 Na+ [cytosol]
   Genes: SLC10A1 or SLC10A2
   Evidence: PMID 11076396, 11819755, 17404808, 6384004 Closed in the default model.

33. MAR01874
   ATP [cytosol] + glycochenodeoxycholate [cytosol] + H2O [cytosol] -> ADP [cytosol] + glycochenodeoxycholate [extracellular] + H+ [cytosol] + Pi [cytosol]
   Genes: ABCB11 or ABCC3 or ABCC4 or SLC51A or SLC51B
   Evidence: PMID 12663868, 17404808, 11076396 Closed in the default model.